One subsystem of 1262989.0 (lanl/friendlyNets), a genome-scale metabolic model of Firmicutes bacterium CAG:94: 16 reactions and 16 genes.
The model file names no subsystems; reactions are grouped by the subsystem or pathway that their identifiers have in BiGG, VMH, KEGG or MetaCyc, so a group may be only a fragment of its pathway.

1. ATP:L-aspartate 4-phosphotransferase, EC 2.7.2.4
   ATP + L-Aspartate <-> 4-Phospho-L-aspartate + ADP  (cytosol)
   Genes: CDD31126.1 or CDD30294.1

2. L-Aspartate-4-semialdehyde:NADP+ oxidoreductase (phosphorylating), EC 1.2.1.11
   NADPH + H+ + 4-Phospho-L-aspartate -> NADP + Phosphate + L-Aspartate4-semialdehyde  (cytosol)
   Genes: CDD31129.1

3. L-Homoserine:NAD+ oxidoreductase, EC 1.1.1.3
   L-Homoserine + NAD <-> NADH + H+ + L-Aspartate4-semialdehyde  (cytosol)
   Genes: CDD30292.1

4. L-Homoserine:NADP+ oxidoreductase, EC 1.1.1.3
   NADP + L-Homoserine <-> NADPH + H+ + L-Aspartate4-semialdehyde  (cytosol)
   Genes: CDD30292.1

5. ATP:(R)-glycerate 3-phosphotransferase, EC 2.7.1.31
   Glycerate + ATP -> 3-Phosphoglycerate + ADP + H+  (cytosol)
   Genes: CDD28029.1

6. 3-Phospho-D-glycerate:NAD+ 2-oxidoreductase, EC 1.1.1.95
   NAD + 3-Phosphoglycerate <-> 3-Phosphonooxypyruvate + NADH + H+  (cytosol)
   Genes: CDD29223.1 or CDD30982.1 or CDD27896.1 or CDD29950.1

7. 3-Phosphoserine:2-oxoglutarate aminotransferase, EC 2.6.1.52
   phosphoserine + 2-Oxoglutarate <-> L-Glutamate + 3-Phosphonooxypyruvate  (cytosol)
   Genes: CDD29948.1

8. ATP:L-homoserine O-phosphotransferase, EC 2.7.1.39
   ATP + L-Homoserine -> O-Phospho-L-homoserine + ADP + H+  (cytosol)
   Genes: CDD30293.1

9. O-phospho-L-homoserine phosphate-lyase (adding water;L-threonine-forming), EC 4.2.3.1, 4.2.99.2
   H2O + O-Phospho-L-homoserine -> Phosphate + L-Threonine  (cytosol)
   Genes: CDD31140.1

10. L-threonine acetaldehyde-lyase (glycine-forming), EC 4.1.2.5
   L-Threonine <-> Glycine + Acetaldehyde  (cytosol)
   Genes: CDD30640.1

11. 5,10-Methylenetetrahydrofolate:glycine hydroxymethyltransferase, EC 2.1.2.1
   H2O + Glycine + 5-10-Methylenetetrahydrofolate <-> Tetrahydrofolate + L-Serine  (cytosol)
   Genes: CDD30544.1

12. L-serine ammonia-lyase, EC 4.2.1.13, 4.3.1.17, 4.3.1.19
   L-Serine -> NH3 + Pyruvate  (cytosol)
   Genes: CDD31385.1 and CDD31385.1

13. L-serine hydro-lyase (adding homocysteine; L-cystathionine-forming), EC 4.2.1.22
   L-Serine + Homocysteine -> H2O + (2R)-2-azaniumyl-4-{[(2R)-2-azaniumyl-2-carboxylatoethyl]sulfanyl}butanoate  (cytosol)

14. CYSTAGLY-RXN
   H2O + (2R)-2-azaniumyl-4-{[(2R)-2-azaniumyl-2-carboxylatoethyl]sulfanyl}butanoate -> NH3 + L-Cysteine + 2-Oxobutyrate  (cytosol)

15. L-Allothreonine acetaldehyde-lyase, EC 4.1.2.48, 4.1.2.49, 4.1.2.5
   L-Allothreonine <-> Glycine + Acetaldehyde  (cytosol)
   Genes: CDD30640.1

16. choline dehydrogenase, EC 1.1.1.1
   NAD + Choline <-> Betaine aldehyde + NADH + H+  (cytosol)
   Genes: CDD30132.1

Subsystem: Glycine, serine and threonine metabolism